F_prausnitzii_A2165 (cumbof/muODE): L-threonine biosynthesis
Organism: an organism or community that the file does not name
3 reactions and 2 genes.

reaction | equation | compartment | EC | gene rule | PMID
ATP:L-homoserine O-phosphotransferase | ATP + L-Homoserine -> H+ + ADP + O-Phospho-L-homoserine | cytosol | 2.7.1.39 | CP022479_1_501 | -
O-phospho-L-homoserine phosphate-lyase (adding water;L-threonine-forming) | H2O + O-Phospho-L-homoserine <-> Phosphate + L-Threonine | cytosol | 4.2.3.1 | CP022479_1_204 | -
O-Phospho-4-hydroxy-L-threonine phospho-lyase (adding water) | H2O + 4-(Phosphonooxy)-threonine <-> Phosphate + 4-Hydroxy-L-threonine | cytosol | 4.2.3.1 | CP022479_1_204 | -